Cardiolipin Biosynthesis CL(10:0/14:0/22:0/a-25:0) (SMP0177590, PW179282)

Organism: Homo sapiens
Category: Metabolic

Summary
Cardiolipin (CL) is an important component of the inner mitochondrial membrane where it constitutes about 20% of the total lipid composition. It is essential for the optimal function of numerous enzymes that are involved in mitochondrial energy metabolism (Wikipedia). Cardiolipin biosynthesis occurs mainly in the mitochondria, but there also exists an alternative synthesis route for CDP-diacylglycerol that takes place in the endoplasmic reticulum. This second route may supplement this pathway. All membrane-localized enzymes are coloured dark green in the image. First, dihydroxyacetone phosphate (or glycerone phosphate) from glycolysis is used by the cytosolic enzyme glycerol-3-phosphate dehydrogenase [NAD(+)] to synthesize sn-glycerol 3-phosphate. Second, the mitochondrial outer membrane enzyme glycerol-3-phosphate acyltransferase esterifies an acyl-group to the sn-1 position of sn-glycerol 3-phosphate to form 1-acyl-sn-glycerol 3-phosphate (lysophosphatidic acid or LPA). Third, the enzyme 1-acyl-sn-glycerol-3-phosphate acyltransferase converts LPA into phosphatidic acid (PA or 1,2-diacyl-sn-glycerol 3-phosphate) by esterifying an acyl-group to the sn-2 position of the glycerol backbone. PA is then transferred to the inner mitochondrial membrane to continue cardiolipin synthesis. Fourth, magnesium-dependent phosphatidate cytidylyltransferase catalyzes the conversion of PA into CDP-diacylglycerol. Fifth, CDP-diacylglycerol--glycerol-3-phosphate 3-phosphatidyltransferase synthesizes phosphatidylglycerophosphate (PGP). Sixth, phosphatidylglycerophosphatase and protein-tyrosine phosphatase dephosphorylates PGP to form phosphatidylglycerol (PG). Last, cardiolipin synthase catalyzes the synthesis of cardiolipin by transferring a phosphatidyl group from a second CDP-diacylglycerol to PG. It requires a divalent metal cation cofactor.

References
PMID 16678169, PMID 21173190, PMID 22409430, PMID 18238778, PMID 24549054, PMID 7772607, PMID 14702039, PMID 17974005